Pathway: Nucleotide metabolism - Amycolatopsis sp. FBCC-B4732
KEGG pathway aprt01232
Organism: Amycolatopsis sp. FBCC-B4732 (Prokaryotes > Bacteria > Actinomycetota > Amycolatopsis)
Projected from a reference pathway through KEGG orthologs, so not all of it need apply to this organism.
Only part of this genome's gene assignments is listed here.
Class: Pathway map

## Guanine ribonucleotide biosynthesis, IMP => GDP,GTP (module M00050, complete in this genome)
1) IMP => Xanthosine 5'-phosphate. IMP + NAD+ + H2O <=> Xanthosine 5'-phosphate + NADH + H+ (R01130, EC 1.1.1.205). Catalysed by IMP dehydrogenase: guaB (MUY14_09000), MUY14_32955, guaB (MUY14_32970).
2) Xanthosine 5'-phosphate => GMP. ATP + Xanthosine 5'-phosphate + Ammonia <=> AMP + Diphosphate + GMP (R01230, EC 6.3.5.2). Catalysed by GMP synthase (glutamine-hydrolysing): guaA (MUY14_32905). Alternatively: ATP + Xanthosine 5'-phosphate + L-Glutamine + H2O <=> AMP + Diphosphate + GMP + L-Glutamate (R01231, EC 6.3.5.2). Catalysed by GMP synthase (glutamine-hydrolysing): guaA.
3) GMP <=> GDP. ATP + GMP <=> ADP + GDP (R00332, EC 2.7.4.8). Catalysed by guanylate kinase: gmk (MUY14_22610).
4) GDP <=> GTP. ATP + GDP <=> ADP + GTP (R00330, EC 2.7.4.6). Catalysed by nucleoside-diphosphate kinase: ndk (MUY14_03390).

## Pyrimidine ribonucleotide biosynthesis, UMP => UDP/UTP,CDP/CTP (module M00052, complete in this genome)
1) UMP <=> UDP. ATP + UMP <=> ADP + UDP (R00158, EC 2.7.4.22). Catalysed by uridylate kinase: pyrH (MUY14_26620).
2) UDP <=> UTP. ATP + UDP <=> ADP + UTP (R00156, EC 2.7.4.6). Catalysed by nucleoside-diphosphate kinase: ndk.
3) UTP => CTP. ATP + UTP + Ammonia <=> ADP + Orthophosphate + CTP (R00571, EC 6.3.4.2). Catalysed by CTP synthase: MUY14_05820. Alternatively: ATP + UTP + L-Glutamine + H2O <=> ADP + Orthophosphate + CTP + L-Glutamate (R00573, EC 6.3.4.2). Catalysed by CTP synthase: MUY14_05820.
4) CTP <=> CDP. ATP + CDP <=> ADP + CTP (R00570, EC 2.7.4.6). Catalysed by nucleoside-diphosphate kinase: ndk.

## Pyrimidine deoxyribonucleotide biosynthesis, UDP => dTTP (module M00938, complete in this genome)
1) UDP <=> dUDP. Reaction R02018.
2) dUDP <=> dUTP. ATP + dUDP <=> ADP + dUTP (R02331, EC 2.7.4.6). Catalysed by nucleoside-diphosphate kinase: ndk.
3) dUTP => dUMP. dUTP + H2O <=> dUMP + Diphosphate (R02100, EC 3.6.1.23). Catalysed by dUTP diphosphatase: dut (MUY14_23340).
4) dUMP => dTMP. 5,10-Methylenetetrahydrofolate + dUMP + NADPH + H+ <=> Tetrahydrofolate + dTMP + NADP+ (R06613, EC 2.1.1.148). Catalysed by thymidylate synthase (FAD): thyX (MUY14_04615).
5) dTMP => dTDP. ATP + dTMP <=> ADP + dTDP (R02094, EC 2.7.4.9). Catalysed by dTMP kinase: tmk (MUY14_06960), MUY14_21410, tmk (MUY14_42990).
6) dTDP <=> dTTP. ATP + dTDP <=> ADP + dTTP (R02093, EC 2.7.4.6). Catalysed by nucleoside-diphosphate kinase: ndk.

## Adenine ribonucleotide biosynthesis, IMP => ADP,ATP (module M00049, complete in this genome)
1) IMP => N6-(1,2-Dicarboxyethyl)-AMP. Reaction R01135.
2) N6-(1,2-Dicarboxyethyl)-AMP => AMP. N6-(1,2-Dicarboxyethyl)-AMP <=> Fumarate + AMP (R01083, EC 4.3.2.2). Catalysed by adenylosuccinate lyase: purB (MUY14_38295).
3) AMP <=> ADP. ATP + AMP <=> 2 ADP (R00127, EC 2.7.4.3). Catalysed by adenylate kinase: MUY14_33290.
4) ADP <=> ATP. ATP + NDP <=> ADP + Nucleoside triphosphate (R00331, EC 2.7.4.6). Catalysed by nucleoside-diphosphate kinase: ndk.

## Adenine ribonucleotide degradation, AMP => Urate (module M00958, partly present)
1) AMP => IMP. Reaction R00181.
2) IMP => Inosine. IMP + H2O <=> Inosine + Orthophosphate (R01126, EC 3.1.3.5). Catalysed by 5'-nucleotidase: MUY14_37600; 5'-nucleotidase: MUY14_41220.
3) From the substrate of step 1: AMP => Adenosine. AMP + H2O <=> Adenosine + Orthophosphate (R00183, EC 3.1.3.5). Catalysed by 5'-nucleotidase: MUY14_37600; 5'-nucleotidase: MUY14_41220.
4) Adenosine => Inosine. Adenosine + H2O <=> Inosine + Ammonia (R01560, EC 3.5.4.4). Catalysed by purine-nucleoside/S-methyl-5'-thioadenosine phosphorylase / adenosine deaminase: pgeF (MUY14_20600).
5) Inosine <=> Hypoxanthine. Inosine + Orthophosphate <=> Hypoxanthine + alpha-D-Ribose 1-phosphate (R01863, EC 2.4.2.1). Catalysed by purine-nucleoside phosphorylase: MUY14_32250; purine-nucleoside/S-methyl-5'-thioadenosine phosphorylase / adenosine deaminase: pgeF.
6) Hypoxanthine => Xanthine. Hypoxanthine + NAD+ + H2O <=> Xanthine + NADH + H+ (R01768, EC 1.17.1.4). Catalysed by xanthine dehydrogenase YagR molybdenum-binding subunit: MUY14_20140.
7) Xanthine => Urate. Xanthine + NAD+ + H2O <=> Urate + NADH + H+ (R02103, EC 1.17.1.4). Catalysed by xanthine dehydrogenase YagR molybdenum-binding subunit: MUY14_20140.

## Deoxyribonucleotide biosynthesis, ADP/GDP/CDP/UDP => dATP/dGTP/dCTP/dUTP (module M00053, partly present)
1) ADP => dADP. Reaction R02017.
2) dADP <=> dATP. ATP + dADP <=> ADP + dATP (R01137, EC 2.7.4.6). Catalysed by nucleoside-diphosphate kinase: ndk.
3) New starting compound: GDP => dGDP. Reaction R02019.
4) dGDP <=> dGTP. ATP + dGDP <=> ADP + dGTP (R01857, EC 2.7.4.6). Catalysed by nucleoside-diphosphate kinase: ndk.
5) New starting compound: CDP => dCDP. Reaction R02024.
6) dCDP <=> dCTP. ATP + dCDP <=> ADP + dCTP (R02326, EC 2.7.4.6). Catalysed by nucleoside-diphosphate kinase: ndk.
7) New starting compound: UDP <=> dUDP. Reaction R02018.
8) dUDP <=> dUTP. Reaction R02331 (ndk), as in step 2 of module M00938.

## Guanine ribonucleotide degradation, GMP => Urate (module M00959, partly present)
1) GMP => Guanosine. GMP + H2O <=> Guanosine + Orthophosphate (R01227, EC 3.1.3.5). Catalysed by 5'-nucleotidase: MUY14_37600; 5'-nucleotidase: MUY14_41220.
2) Guanosine <=> Guanine. Guanosine + Orthophosphate <=> Guanine + alpha-D-Ribose 1-phosphate (R02147, EC 2.4.2.1). Catalysed by purine-nucleoside phosphorylase: MUY14_32250; purine-nucleoside/S-methyl-5'-thioadenosine phosphorylase / adenosine deaminase: pgeF.
3) Guanine => Xanthine. Reaction R01676.
4) Xanthine => Urate. Reaction R02103 (MUY14_20140), as in step 7 of module M00958.

## Further reactions
  Adenine <=> AMP. AMP + Diphosphate <=> Adenine + 5-Phospho-alpha-D-ribose 1-diphosphate (R00190, EC 2.4.2.7). Catalysed by adenine phosphoribosyltransferase: MUY14_16650.
  Hypoxanthine => IMP. IMP + Diphosphate <=> Hypoxanthine + 5-Phospho-alpha-D-ribose 1-diphosphate (R01132, EC 2.4.2.8). Catalysed by hypoxanthine phosphoribosyltransferase: hpt (MUY14_39895).
  dGMP => Deoxyguanosine. dGMP + H2O <=> Deoxyguanosine + Orthophosphate (R01968, EC 3.1.3.5). Catalysed by 5'-nucleotidase: MUY14_37600; 5'-nucleotidase: MUY14_41220.
  Deoxyguanosine <=> Guanine. Deoxyguanosine + Orthophosphate <=> Guanine + 2-Deoxy-D-ribose 1-phosphate (R01969, EC 2.4.2.1). Catalysed by purine-nucleoside phosphorylase: MUY14_32250.
  Guanine => GMP. GMP + Diphosphate <=> Guanine + 5-Phospho-alpha-D-ribose 1-diphosphate (R01229, EC 2.4.2.8). Catalysed by hypoxanthine phosphoribosyltransferase: hpt.
  dGMP <=> dGDP. ATP + dGMP <=> ADP + dGDP (R02090, EC 2.7.4.8). Catalysed by guanylate kinase: gmk.
  Uracil => UMP. UMP + Diphosphate <=> Uracil + 5-Phospho-alpha-D-ribose 1-diphosphate (R00966, EC 2.4.2.9). Catalysed by uracil phosphoribosyltransferase: upp (MUY14_32365); pyrimidine operon attenuation protein / uracil phosphoribosyltransferase: pyrR (MUY14_22660).
  UMP => Uridine. UMP + H2O <=> Uridine + Orthophosphate (R00963, EC 3.1.3.5). Catalysed by 5'-nucleotidase: MUY14_37600; 5'-nucleotidase: MUY14_41220.
  CMP => Cytidine. CMP + H2O <=> Cytidine + Orthophosphate (R00511, EC 3.1.3.5). Catalysed by 5'-nucleotidase: MUY14_37600; 5'-nucleotidase: MUY14_41220.
  CMP <=> CDP. ATP + CMP <=> ADP + CDP (R00512, EC 2.7.4.25). Catalysed by CMP/dCMP kinase: cmk (MUY14_05900).
  dUMP => dUDP. ATP + dUMP <=> ADP + dUDP (R02098, EC 2.7.4.9). Catalysed by dTMP kinase: tmk, MUY14_21410.
  dUMP => Deoxyuridine. dUMP + H2O <=> Deoxyuridine + Orthophosphate (R02102, EC 3.1.3.5). Catalysed by 5'-nucleotidase: MUY14_37600; 5'-nucleotidase: MUY14_41220.
  Deoxyuridine => dUMP. ATP + Deoxyuridine <=> ADP + dUMP (R02099, EC 2.7.1.21). Catalysed by thymidine kinase: MUY14_13420.
  dCMP => Deoxycytidine. dCMP + H2O <=> Deoxycytidine + Orthophosphate (R01664, EC 3.1.3.5). Catalysed by 5'-nucleotidase: MUY14_37600; 5'-nucleotidase: MUY14_41220.
  dCMP <=> dCDP. ATP + dCMP <=> ADP + dCDP (R01665, EC 2.7.4.25). Catalysed by CMP/dCMP kinase: cmk.
  dCTP => dUTP. dCTP + H2O <=> dUTP + Ammonia (R02325, EC 3.5.4.13). Catalysed by dCTP deaminase: dcd (MUY14_03115), dcd (MUY14_37640).
  dTMP => Thymidine. dTMP + H2O <=> Thymidine + Orthophosphate (R01569, EC 3.1.3.5). Catalysed by 5'-nucleotidase: MUY14_37600; 5'-nucleotidase: MUY14_41220.
  Thymidine => dTMP. ATP + Thymidine <=> ADP + dTMP (R01567, EC 2.7.1.21). Catalysed by thymidine kinase: MUY14_13420.
  dTTP => dTMP. dTTP + H2O <=> dTMP + Diphosphate (R11323, EC 3.6.1.-). Catalysed by nucleoside triphosphate pyrophosphatase: MUY14_32110.
  Adenosine <=> Adenine. Adenosine + Orthophosphate <=> Adenine + alpha-D-Ribose 1-phosphate (R01561, EC 2.4.2.1). Catalysed by purine-nucleoside phosphorylase: MUY14_32250; purine-nucleoside/S-methyl-5'-thioadenosine phosphorylase / adenosine deaminase: pgeF.
  Xanthine => Xanthosine 5'-phosphate. Xanthosine 5'-phosphate + Diphosphate <=> Xanthine + 5-Phospho-alpha-D-ribose 1-diphosphate (R02142, EC 2.4.2.8). Catalysed by hypoxanthine phosphoribosyltransferase: hpt.
  Xanthosine 5'-phosphate => Xanthosine. Xanthosine 5'-phosphate + H2O <=> Xanthosine + Orthophosphate (R02719, EC 3.1.3.5). Catalysed by 5'-nucleotidase: MUY14_37600; 5'-nucleotidase: MUY14_41220.
  Xanthosine <=> Xanthine. Xanthosine + Orthophosphate <=> Xanthine + alpha-D-Ribose 1-phosphate (R02297, EC 2.4.2.1). Catalysed by purine-nucleoside phosphorylase: MUY14_32250.
  UTP => UMP. UTP + H2O <=> UMP + Diphosphate (R00662, EC 3.6.1.-). Catalysed by nucleoside triphosphate pyrophosphatase: MUY14_32110.
  CTP => CMP. CTP + H2O <=> CMP + Diphosphate (R00515, EC 3.6.1.-). Catalysed by nucleoside triphosphate pyrophosphatase: MUY14_32110.
  XTP => Xanthosine 5'-phosphate. XTP + H2O <=> Xanthosine 5'-phosphate + Diphosphate (R02720, EC 3.6.1.66). Catalysed by XTP/dITP diphosphohydrolase: rdgB (MUY14_45700).
  dIDP <=> dITP. ATP + dIDP <=> ADP + dITP (R03530, EC 2.7.4.6). Catalysed by nucleoside-diphosphate kinase: ndk.
  dITP => 2'-Deoxyinosine 5'-phosphate. dITP + H2O <=> 2'-Deoxyinosine 5'-phosphate + Diphosphate (R03531, EC 3.6.1.66). Catalysed by XTP/dITP diphosphohydrolase: rdgB.
  2'-Deoxyinosine 5'-phosphate => Deoxyinosine. 2'-Deoxyinosine 5'-phosphate + H2O <=> Deoxyinosine + Orthophosphate (R12958, EC 3.1.3.5). Catalysed by 5'-nucleotidase: MUY14_37600; 5'-nucleotidase: MUY14_41220.
  Deoxyinosine <=> Hypoxanthine. Deoxyinosine + Orthophosphate <=> Hypoxanthine + 2-Deoxy-D-ribose 1-phosphate (R02748, EC 2.4.2.1). Catalysed by purine-nucleoside phosphorylase: MUY14_32250.
  IDP <=> ITP. ATP + IDP <=> ADP + ITP (R00722, EC 2.7.4.6). Catalysed by nucleoside-diphosphate kinase: ndk.
  dAMP <=> dADP. ATP + dAMP <=> ADP + dADP (R01547, EC 2.7.4.3). Catalysed by adenylate kinase: MUY14_33290.
  dAMP => Deoxyadenosine. dAMP + H2O <=> Deoxyadenosine + Orthophosphate (R02088, EC 3.1.3.5). Catalysed by 5'-nucleotidase: MUY14_37600; 5'-nucleotidase: MUY14_41220.
  Deoxyadenosine <=> Adenine. Deoxyadenosine + Orthophosphate <=> Adenine + 2-Deoxy-D-ribose 1-phosphate (R02557, EC 2.4.2.1). Catalysed by purine-nucleoside phosphorylase: MUY14_32250.

## Modules complete in this genome
  Adenine ribonucleotide biosynthesis, IMP => ADP,ATP (M00049)
  Guanine ribonucleotide biosynthesis, IMP => GDP,GTP (M00050)
  Pyrimidine ribonucleotide biosynthesis, UMP => UDP/UTP,CDP/CTP (M00052)
  Pyrimidine deoxyribonucleotide biosynthesis, UDP => dTTP (M00938)
